A KEGG organism pathway
Organism: Buchnera aphidicola Bp (Baizongia pistaciae) (Prokaryotes > Bacteria > Enterobacteria > Buchnera)
Projected from a reference pathway through KEGG orthologs, so not all of it need apply to this organism.

Reaction sequence 1
Step 1: Phosphoenolpyruvate + D-Erythrose 4-phosphate => 2-Dehydro-3-deoxy-D-arabino-heptonate 7-phosphate. Phosphoenolpyruvate + D-Erythrose 4-phosphate + H2O <=> 2-Dehydro-3-deoxy-D-arabino-heptonate 7-phosphate + Orthophosphate (R01826, EC 2.5.1.54). Catalysed by 3-deoxy-7-phosphoheptulonate synthase: aroH (bbp_118).
Step 2: 2-Dehydro-3-deoxy-D-arabino-heptonate 7-phosphate => 3-Dehydroquinate. 2-Dehydro-3-deoxy-D-arabino-heptonate 7-phosphate <=> 3-Dehydroquinate + Orthophosphate (R03083, EC 4.2.3.4). Catalysed by 3-dehydroquinate synthase: aroB (bbp_480).
Step 3: 3-Dehydroquinate <=> 3-Dehydroshikimate. 3-Dehydroquinate <=> 3-Dehydroshikimate + H2O (R03084, EC 4.2.1.10). Catalysed by 3-dehydroquinate dehydratase II: aroQ (bbp_362).
Step 4: 3-Dehydroshikimate <=> Shikimate. Shikimate + NADP+ <=> 3-Dehydroshikimate + NADPH + H+ (R02413, EC 1.1.1.25). Catalysed by shikimate dehydrogenase: aroE (bbp_437).
Step 5: Shikimate => Shikimate 3-phosphate. ATP + Shikimate <=> ADP + Shikimate 3-phosphate (R02412, EC 2.7.1.71). Catalysed by shikimate kinase: aroK (bbp_481).
Step 6: Shikimate 3-phosphate <=> 5-O-(1-Carboxyvinyl)-3-phosphoshikimate. Phosphoenolpyruvate + Shikimate 3-phosphate <=> Orthophosphate + 5-O-(1-Carboxyvinyl)-3-phosphoshikimate (R03460, EC 2.5.1.19). Catalysed by 3-phosphoshikimate 1-carboxyvinyltransferase: aroA (bbp_288).
Step 7: 5-O-(1-Carboxyvinyl)-3-phosphoshikimate => Chorismate. 5-O-(1-Carboxyvinyl)-3-phosphoshikimate <=> Chorismate + Orthophosphate (R01714, EC 4.2.3.5). Catalysed by chorismate synthase: aroC (bbp_091).

Reaction sequence 2
Step 1: Chorismate => Anthranilate. Chorismate + Ammonia <=> Anthranilate + Pyruvate + H2O (R00985, EC 4.1.3.27). Catalysed by anthranilate synthase component I: trpE (bbp_526); anthranilate synthase component II: trpG (bbp_525). Alternatively: Chorismate + L-Glutamine <=> Anthranilate + Pyruvate + L-Glutamate (R00986, EC 4.1.3.27). Catalysed by anthranilate synthase component I: trpE; anthranilate synthase component II: trpG.
Step 2: Anthranilate <=> N-(5-Phospho-D-ribosyl)anthranilate. N-(5-Phospho-D-ribosyl)anthranilate + Diphosphate <=> Anthranilate + 5-Phospho-alpha-D-ribose 1-diphosphate (R01073, EC 2.4.2.18). Catalysed by anthranilate phosphoribosyltransferase: trpD (bbp_260).
Step 3: N-(5-Phospho-D-ribosyl)anthranilate <=> 1-(2-Carboxyphenylamino)-1-deoxy-D-ribulose 5-phosphate (R03509, EC 5.3.1.24). Catalysed by indole-3-glycerol phosphate synthase / phosphoribosylanthranilate isomerase: trpC (bbp_259).
Step 4: 1-(2-Carboxyphenylamino)-1-deoxy-D-ribulose 5-phosphate <=> Indoleglycerol phosphate. 1-(2-Carboxyphenylamino)-1-deoxy-D-ribulose 5-phosphate <=> Indoleglycerol phosphate + CO2 + H2O (R03508, EC 4.1.1.48). Catalysed by indole-3-glycerol phosphate synthase / phosphoribosylanthranilate isomerase: trpC.
Step 5: Indoleglycerol phosphate <=> L-Tryptophan. L-Serine + Indoleglycerol phosphate <=> L-Tryptophan + D-Glyceraldehyde 3-phosphate + H2O (R02722, EC 4.2.1.20). Catalysed by tryptophan synthase alpha chain: trpA (bbp_257); tryptophan synthase beta chain: trpB (bbp_258).

Further reactions
  Chorismate <=> Prephenate (R01715, EC 5.4.99.5). Catalysed by chorismate mutase / prephenate dehydratase: pheA (bbp_355).
  Prephenate => Phenylpyruvate. Prephenate <=> Phenylpyruvate + H2O + CO2 (R01373, EC 4.2.1.51). Catalysed by chorismate mutase / prephenate dehydratase: pheA.
  Phenylpyruvate <=> L-Phenylalanine. L-Phenylalanine + 2-Oxoglutarate <=> Phenylpyruvate + L-Glutamate (R00694, EC 2.6.1.9). Catalysed by histidinol-phosphate aminotransferase: hisC (bbp_095).
  3-(4-Hydroxyphenyl)pyruvate <=> L-Tyrosine. L-Tyrosine + 2-Oxoglutarate <=> 3-(4-Hydroxyphenyl)pyruvate + L-Glutamate (R00734, EC 2.6.1.9). Catalysed by histidinol-phosphate aminotransferase: hisC.
  L-Arogenate => L-Phenylalanine. L-Arogenate <=> L-Phenylalanine + H2O + CO2 (R00691, EC 4.2.1.51). Catalysed by chorismate mutase / prephenate dehydratase: pheA.
  Indoleglycerol phosphate <=> Indole. Indoleglycerol phosphate <=> Indole + D-Glyceraldehyde 3-phosphate (R02340, EC 4.2.1.20). Catalysed by tryptophan synthase alpha chain: trpA; tryptophan synthase beta chain: trpB.
  Indole => L-Tryptophan. L-Serine + Indole <=> L-Tryptophan + H2O (R00674, EC 4.2.1.20). Catalysed by tryptophan synthase alpha chain: trpA; tryptophan synthase beta chain: trpB.

This pathway is Phenylalanine, tyrosine and tryptophan biosynthesis - Buchnera aphidicola Bp (Baizongia pistaciae).
KEGG pathway bab00400
Class: Metabolism > Amino acid metabolism

Modules complete in this genome
  Shikimate pathway, phosphoenolpyruvate + erythrose-4P => chorismate (M00022)
  Tryptophan biosynthesis, chorismate => tryptophan (M00023)
